# Cardiolipin Biosynthesis CL(12:0/21:0/i-24:0/a-25:0) (SMP0265984)

Organism: Mus musculus
Category: Metabolite Pathway / Metabolic

## Description
Cardiolipin (CL) is an important component of the inner mitochondrial membrane where it constitutes about 20% of the total lipid composition. It is essential for the optimal function of numerous enzymes that are involved in mitochondrial energy metabolism (Wikipedia). Cardiolipin biosynthesis occurs mainly in the mitochondria, but there also exists an alternative synthesis route for CDP-diacylglycerol that takes place in the endoplasmic reticulum. This second route may supplement this pathway. All membrane-localized enzymes are coloured dark green in the image. First, dihydroxyacetone phosphate (or glycerone phosphate) from glycolysis is used by the cytosolic enzyme glycerol-3-phosphate dehydrogenase [NAD(+)] to synthesize sn-glycerol 3-phosphate. Second, the mitochondrial outer membrane enzyme glycerol-3-phosphate acyltransferase esterifies an acyl-group to the sn-1 position of sn-glycerol 3-phosphate to form 1-acyl-sn-glycerol 3-phosphate (lysophosphatidic acid or LPA). Third, the enzyme 1-acyl-sn-glycerol-3-phosphate acyltransferase converts LPA into phosphatidic acid (PA or 1,2-diacyl-sn-glycerol 3-phosphate) by esterifying an acyl-group to the sn-2 position of the glycerol backbone. PA is then transferred to the inner mitochondrial membrane to continue cardiolipin synthesis. Fourth, magnesium-dependent phosphatidate cytidylyltransferase catalyzes the conversion of PA into CDP-diacylglycerol. Fifth, CDP-diacylglycerol--glycerol-3-phosphate 3-phosphatidyltransferase synthesizes phosphatidylglycerophosphate (PGP). Sixth, phosphatidylglycerophosphatase and protein-tyrosine phosphatase dephosphorylates PGP to form phosphatidylglycerol (PG). Last, cardiolipin synthase catalyzes the synthesis of cardiolipin by transferring a phosphatidyl group from a second CDP-diacylglycerol to PG. It requires a divalent metal cation cofactor.

## Reactions among these elements
1. Dihydroxyacetone phosphate + NADH => Glycerol 3-phosphate + NAD; catalysed by Glycerol-3-phosphate dehydrogenase [NAD(+)], cytoplasmic (Gpd1)
2. Lauroyl-CoA + Glycerol 3-phosphate => Coenzyme A + LysoPA(12:0/0:0); catalysed by Glycerol-3-phosphate acyltransferase (Gpam), glycerol-3-phosphate acyltransferase

## Proteins
Glycerol-3-phosphate dehydrogenase [NAD(+)], cytoplasmic (Gpd1, P13707); Glycerol-3-phosphate dehydrogenase [NAD(+)], cytoplasmic (Gpd1, Q5DTS5); 1-Acyl-sn-glycerol-3-phosphate acyltransferase epsilon (Agpat5, Q9D1E8); 1-acyl-sn-glycerol-3-phosphate acyltransferase epsilon (Agpat5, Q8CGN6); Phosphatidate cytidylyltransferase 2 (Cds2, Q99L43); Phosphatidate cytidylyltransferase 2 (Cds2, Q6NSU1); CDP-diacylglycerol--glycerol-3-phosphate 3-phosphatidyltransferase, mitochondrial (Pgs1, Q8BHF7); CDP-diacylglycerol--glycerol-3-phosphate 3-phosphatidyltransferase, mitochondrial (Pgs1, Q8R4R7); Phosphatidylglycerophosphatase and protein-tyrosine phosphatase 1 (Ptpmt1, Q66GT5); Phosphatidylglycerophosphatase and protein-tyrosine phosphatase 1 (Ptpmt1, Q9D622); Glycerol-3-phosphate acyltransferase; Cardiolipin synthase

## Genes in the diagram
Gpam, Crls1

## Metabolites
CDP-DG(i-24:0/a-25:0); Coenzyme A; Cytidine monophosphate; Cytidine triphosphate; Dihydroxyacetone phosphate; Glycerol 3-phosphate; Heneicosanoyl-CoA; Hydrogen Ion; Lauroyl-CoA; LysoPA(12:0/0:0); NAD; NADH; PG(16:0/16:0); Phosphate; Pyrophosphate; Water

## References
PMID 3027100, PMID 3755721, PMID 3015943, PMID 1721057, PMID 16682971, PMID 16141072